Inositol phosphate metabolism in [Clostridium] sp. CAG:245 & CIM:MAG 941 (metagenomic species pangenome msp_0546)
Subsystem of Gut microbiome atlas model msp_0546, a genome-scale metabolic model of [Clostridium] sp. CAG:245 & CIM:MAG 941 (metagenomic species pangenome msp_0546). It holds 3 reactions.
The model file names no subsystems; reactions are grouped by the subsystem or pathway that their identifiers have in BiGG, VMH, KEGG or MetaCyc, so a group may be only a fragment of its pathway.

1. myo-Inositol 1-phosphate phosphahydrolase (rxn00881), EC 3.1.3.25
   H2O + Inositol 1-phosphate -> Phosphate + H+ + L-Inositol  (cytosol)

2. myo-Inositol 4-phosphate phosphahydrolase (rxn00882), EC 3.1.3.25
   H2O + Inositol 4-phosphate -> Phosphate + H+ + L-Inositol  (cytosol)

3. 2,4,6/3,5-Pentahydroxycyclohexanone hydro-lyase (rxn02007), EC 4.2.1.44
   2-Inosose -> H2O + DKDI  (cytosol)